creole_kbase (oquinterol/GEMs-Phureja-Creole): Transport, Nuclear
Organism: an organism or community that the file does not name
8 reactions.
The model file names no subsystems; reactions are grouped by the subsystem or pathway that their identifiers have in BiGG, VMH, KEGG or MetaCyc, so a group may be only a fragment of its pathway.

1. H2CO3 transport (rxn10826_d0)
   H2CO3 [d0] ⇌ H2CO3 [cytosol]

2. H2CO3 transport (rxn10826_m0)
   H2CO3 [m0] ⇌ H2CO3 [cytosol]

3. H2CO3 transport (rxn10826_v0)
   H2CO3 [v0] ⇌ H2CO3 [cytosol]

4. H2CO3 transport (rxn10826_x0)
   H2CO3 [compartment x0] ⇌ H2CO3 [cytosol]

5. ACCOAtn (rxn13213_d0)
   Acetyl-CoA [cytosol] ⇌ Acetyl-CoA [d0]

6. ACCOAtn (rxn13213_m0)
   Acetyl-CoA [cytosol] ⇌ Acetyl-CoA [m0]

7. NAD transport, nuclear through pores (rxn13361_d0)
   NAD [d0] ⇌ NAD [cytosol]

8. NAD transport, nuclear through pores (rxn13361_m0)
   NAD [m0] ⇌ NAD [cytosol]